One subsystem of EMBL GEMs Streptomyces rubidus CGMCC 4 2026, a genome-scale metabolic model of Streptomyces rubidus CGMCC 4 2026: 37 reactions and 24 genes.
The model file names no subsystems; reactions are grouped by the subsystem or pathway that their identifiers have in BiGG, VMH, KEGG or MetaCyc, so a group may be only a fragment of its pathway.

1. Arsenate reductase, EC 1.20.4.1
   Arsenate + 2 Reduced glutathione => Arsenite + Oxidized glutathione + H2O  (cytosol)
   Genes: WP_069465963.1

2. Chloride transport out via proton antiport (2:1) (periplasm)
   H+ [cytosol] + 2 Chloride [periplasm] => 2 Chloride [cytosol] + H+ [periplasm]

3. Cuprous Oxidase (Cu+1), EC 1.16.3
   4 Cu+ + 4 H+ + O2 => 4 Cu2+ + 2 H2O  (periplasm)
   Genes: WP_069467584.1

4. Copper transport in via permease (no H+)
   Cu2+ [periplasm] => Cu2+ [cytosol]
   Genes: WP_069467133.1

5. Glycosyl transferase
   Enterochelin + UDPglucose => H+ + UDP + Enterobactin monoglycosylated  (cytosol)
   Genes: WP_069464371.1

6. Glycosyl transferase
   UDPglucose + Enterobactin monoglycosylated => H+ + UDP + Salmochelin-S4  (cytosol)
   Genes: WP_069464371.1

7. FMNH2-dependent monooxygenase, EC 1.14.14.5
   Reduced FMN + Isethionic acid + O2 => FMN + Glycolaldehyde + H+ + H2O + Sulfite  (cytosol)
   Genes: WP_075018337.1

8. FMNH2-dependent monooxygenase (methanesulfonate), EC 1.14.14.5
   Reduced FMN + Methanesulfonate + O2 => Formaldehyde + FMN + H+ + H2O + Sulfite  (cytosol)
   Genes: WP_075018337.1

9. FMNH2-dependent monooxygenase (ethanesulfonate)
   Ethanesulfonate + Reduced FMN + O2 => Acetaldehyde + FMN + H+ + H2O + Sulfite  (cytosol)
   Genes: WP_075018337.1

10. FMNH2-dependent monooxygenase (butanesulfonate), EC 1.14.14.5
   Butanesulfonate + Reduced FMN + O2 => Butanal + FMN + H+ + H2O + Sulfite  (cytosol)
   Genes: WP_075018337.1

11. FMNH2-dependent monooxygenase (sulfoacetate)
   Reduced FMN + O2 + Sulfoacetate => FMN + Glyoxylate + H+ + H2O + Sulfite  (cytosol)
   Genes: WP_075018337.1

12. Iron (II) transport via ABC system (periplasm)
   ATP [cytosol] + H2O [cytosol] + Fe2+ [periplasm] => ADP [cytosol] + Fe2+ [cytosol] + H+ [cytosol] + Phosphate [cytosol]
   Genes: WP_069464783.1 or WP_079138132.1

13. Iron (+2) transport in via permease (no H+)
   Fe2+ [periplasm] => Fe2+ [cytosol]
   Genes: WP_069467133.1

14. Enterochelin transport (secretion periplasm)
   Enterochelin [periplasm] + H+ [periplasm] => H+ [cytosol] + Enterochelin [extracellular space]
   Genes: WP_069466145.1

15. Ferroxidase, EC 1.16.3.1
   4 Fe2+ + 4 H+ + O2 => 4 Fe3+ + 2 H2O  (periplasm)
   Genes: WP_069467584.1

16. Magnesium (Mg+2) ABC transporter (ubtake, periplasm), EC 3.6.3.2
   ATP [cytosol] + H2O [cytosol] + Magnesium [periplasm] => ADP [cytosol] + H+ [cytosol] + Magnesium [cytosol] + Phosphate [cytosol]
   Genes: WP_079138892.1 or WP_079176303.1

17. Sodium proton antiporter (H:NA is 2) (periplasm)
   Sodium [cytosol] + 2 H+ [periplasm] => 2 H+ [cytosol] + Sodium [periplasm]
   Genes: WP_069463280.1

18. Sodium transport out via proton antiport (cytoplasm to periplasm)
   Sodium [cytosol] + H+ [periplasm] => H+ [cytosol] + Sodium [periplasm]
   Genes: WP_069462755.1 or WP_069465710.1 or WP_075018354.1

19. Ammonia reversible transport (periplasm)
   Ammonium [periplasm] <=> Ammonium [cytosol]
   Genes: none (spontaneous)

20. O2 transport via diffusion (periplasm)
   O2 [periplasm] <=> O2 [cytosol]
   Genes: none (spontaneous)

21. Phosphate reversible transport via symport (periplasm)
   H+ [periplasm] + Phosphate [periplasm] <=> H+ [cytosol] + Phosphate [cytosol]
   Genes: WP_069466141.1

22. Phosphate transport via ABC system (uptake, periplasm), EC 3.6.3.27
   ATP [cytosol] + H2O [cytosol] + Phosphate [periplasm] => ADP [cytosol] + H+ [cytosol] + 2 Phosphate [cytosol]
   Genes: WP_069466143.1 and WP_069466144.1 and WP_075017710.1 and WP_079138740.1

23. Salmochelin S4 transport secretion periplasm
   H+ [periplasm] + Salmochelin-S4 [periplasm] => H+ [cytosol] + Salmochelin-S4 [extracellular space]

24. Sulfate transport in via proton symport (periplasm to cytoplasm)
   H+ [periplasm] + Sulfate [periplasm] => H+ [cytosol] + Sulfate [cytosol]

25. Cadmium (Cd+2) transport out via proton antiport (periplasm)
   Cadmium [cytosol] + H+ [periplasm] => H+ [cytosol] + Cadmium [periplasm]
   Genes: WP_069461884.1

26. Cadmium (+2) transport in via permease (no H+)
   Cadmium [periplasm] => Cadmium [cytosol]
   Genes: WP_069467133.1

27. Cobalt (Co+2) ABC transporter (periplasm)
   ATP [cytosol] + Co2+ [cytosol] + H2O [cytosol] => ADP [cytosol] + H+ [cytosol] + Phosphate [cytosol] + Co2+ [periplasm]
   Genes: WP_069461887.1

28. Cobalt transport in via permease (no H+)
   Co2+ [periplasm] => Co2+ [cytosol]
   Genes: WP_069467133.1

29. Cobalt (Co+2) transport out via proton antiport (periplasm)
   Co2+ [cytosol] + H+ [periplasm] => H+ [cytosol] + Co2+ [periplasm]
   Genes: WP_069461884.1

30. Potassium transport in via proton symport (periplasm)
   H+ [periplasm] + Potassium [periplasm] => H+ [cytosol] + Potassium [cytosol]
   Genes: WP_069462082.1 or WP_069463572.1 or WP_075016360.1

31. Potassium transport out via proton antiport (periplasm)
   Potassium [cytosol] + H+ [periplasm] => H+ [cytosol] + Potassium [periplasm]
   Genes: WP_069465710.1

32. Manganese (Mn+2) transport out via proton antiport (periplasm)
   Mn2+ [cytosol] + H+ [periplasm] => H+ [cytosol] + Mn2+ [periplasm]
   Genes: WP_069461884.1

33. Manganese transport in via permease (no H+)
   Mn2+ [periplasm] => Mn2+ [cytosol]
   Genes: WP_069467133.1

34. Nickle (Ni+2) transport out via proton antiport (periplasm)
   Nickel [cytosol] + H+ [periplasm] => H+ [cytosol] + Nickel [periplasm]
   Genes: WP_069461884.1

35. Nickel transport via ABC system (uptake, periplasm), EC 3.6.3.24
   ATP [cytosol] + H2O [cytosol] + Nickel [periplasm] => ADP [cytosol] + H+ [cytosol] + Nickel [cytosol] + Phosphate [cytosol]
   Genes: WP_079176303.1

36. Zinc (Zn+2) transport out via proton antiport (periplasm)
   Zinc [cytosol] + H+ [periplasm] => H+ [cytosol] + Zinc [periplasm]
   Genes: WP_069461884.1

37. Zinc transport in via permease (no H+)
   Zinc [periplasm] => Zinc [cytosol]
   Genes: WP_069467133.1

Genes: WP_069465963.1, WP_069461884.1, WP_069467133.1, WP_069461887.1, WP_069467584.1, WP_069464371.1, WP_075018337.1, WP_069464783.1, WP_079138132.1, WP_069466145.1, WP_069462082.1, WP_069463572.1, WP_075016360.1, WP_069465710.1, WP_079138892.1, WP_079176303.1, WP_069463280.1, WP_069462755.1, WP_075018354.1, WP_069466141.1, WP_069466143.1, WP_069466144.1, WP_075017710.1, WP_079138740.1

Subsystem: Inorganic Ion Transport and Metabolism